One subsystem of EMBL GEMs Fusobacterium massiliense Marseille P2749, a genome-scale metabolic model of Fusobacterium massiliense Marseille P2749: 15 reactions and 14 genes.
The model file names no subsystems; reactions are grouped by the subsystem or pathway that their identifiers have in BiGG, VMH, KEGG or MetaCyc, so a group may be only a fragment of its pathway.

- D-Erythrose 4-phosphate + H2O + Phosphoenolpyruvate → 2-Dehydro-3-deoxy-D-arabino-heptonate 7-phosphate + Phosphate in the cytosol. 3-deoxy-D-arabino-heptulosonate 7-phosphate synthetase (EC 2.5.1.54), encoded by WP_074016348.1.
- 2-Dehydro-3-deoxy-D-arabino-heptonate 7-phosphate → 3-Dehydroquinate + Phosphate in the cytosol. 3-dehydroquinate synthase (EC 4.2.3.4), encoded by WP_074016902.1 or WP_074017207.1.
- 3-Dehydroquinate → 3-Dehydroshikimate + H2O in the cytosol. 3-dehydroquinate dehydratase, irreversible (EC 4.2.1.10), encoded by WP_074016391.1.
- 3-Dehydroshikimate + H+ + Nicotinamide adenine dinucleotide phosphate - reduced ⇌ Nicotinamide adenine dinucleotide phosphate + Shikimate in the cytosol. Shikimate dehydrogenase (EC 1.1.1.282), encoded by WP_074016392.1.
- ATP + Shikimate → ADP + H+ + Shikimate 5-phosphate in the cytosol. Shikimate kinase (EC 2.7.1.71), encoded by WP_074017207.1.
- Phosphoenolpyruvate + Shikimate 5-phosphate ⇌ 5-O-(1-Carboxyvinyl)-3-phosphoshikimate + Phosphate in the cytosol. 3-phosphoshikimate 1-carboxyvinyltransferase (EC 2.5.1.19), encoded by WP_074016767.1.
- 5-O-(1-Carboxyvinyl)-3-phosphoshikimate → Chorismate + Phosphate in the cytosol. Chorismate synthase (EC 4.2.3.5), encoded by WP_074016768.1.
- Chorismate → Prephenate in the cytosol. Chorismate mutase (EC 5.4.99.5), encoded by WP_074016348.1 or WP_074016367.1 or WP_074016393.1.
- Nicotinamide adenine dinucleotide + Prephenate → 3-(4-Hydroxyphenyl)pyruvate + CO2 + Nicotinamide adenine dinucleotide - reduced in the cytosol. Prephenate dehydrogenase (EC 1.3.1.12), no gene assigned.
- 2-Oxoglutarate + L-Tyrosine ⇌ 3-(4-Hydroxyphenyl)pyruvate + L-Glutamate in the cytosol. Tyrosine transaminase (EC 2.6.1.1, 2.6.1.5, 2.6.1.57), encoded by WP_074016381.1 or WP_074017237.1.
- 2-Oxoglutarate + L-Phenylalanine ⇌ L-Glutamate + Phenylpyruvate in the cytosol. Phenylalanine transaminase (EC 2.6.1.9), encoded by WP_074015904.1 or WP_074016381.1 or WP_074016599.1 or WP_074017237.1.
- H+ + Prephenate → CO2 + H2O + Phenylpyruvate in the cytosol. Prephenate dehydratase (EC 4.2.1.91), encoded by WP_074016393.1.
- H+ + Indolepyruvate ⇌ CO2 + Indole 3 acetaldehyde in the cytosol. Indole 3 pyruvate decarboxylase (EC 4.1.1.74), no gene assigned.
- H2O + L-Tryptophan ⇌ Indole + Ammonium + Pyruvate in the cytosol. Tryptophanase (L-tryptophan) (EC 4.1.99.1), encoded by WP_074017318.1.
- Indole + L-Serine → H2O + L-Tryptophan in the cytosol. Tryptophan synthase (indole) (EC 4.2.1.20), no gene assigned.

Genes: WP_074016348.1, WP_074016367.1, WP_074016393.1, WP_074016768.1, WP_074016902.1, WP_074017207.1, WP_074016391.1, WP_074015904.1, WP_074016381.1, WP_074016599.1, WP_074017237.1, WP_074016767.1, WP_074016392.1, WP_074017318.1

Subsystem: Tyrosine, Tryptophan, and Phenylalanine Metabolism